molybdenum cofactor biosynthesis in an organism or community that the file does not name
Subsystem of MGYG000311580.gff (ParkinsonLab/ChickenGIT_modeling), a genome-scale metabolic model of an organism or community that the file does not name. It holds 3 reactions and 10 genes.

reaction | equation | compartment | EC | gene rule | PMID
rxn00062_c0: ATP phosphohydrolase (protein-secreting) | H2O + ATP => H+ + ADP + Phosphate | cytosol | 7.1.2.2, 3.6.3.14 | (MGYG000311580_12_52985_51606 and MGYG000311580_12_55521_54043) or MGYG000311580_19_9321_8575 or MGYG000311580_1_18074_16662 or MGYG000311580_3_9963_11639 or MGYG000311580_6_20786_21880 or MGYG000311580_6_35883_36947 or MGYG000311580_7_43115_42048 | -
rxn05149_c0: ABC-type manganese permease complex | H2O [cytosol] + ATP [cytosol] + Mn2+ [extracellular space] => H+ [cytosol] + ADP [cytosol] + Phosphate [cytosol] + Mn2+ [cytosol] | several | 3.6.3.35, 3.A.1.15.-, 7.2.2.c | MGYG000311580_24_18808_16127 or MGYG000311580_9_9396_11933 | -
rxn05619_c0: ATP phosphohydrolase (molybdate-importing) | H2O [cytosol] + ATP [cytosol] + Molybdate [extracellular space] => H+ [cytosol] + ADP [cytosol] + Phosphate [cytosol] + Molybdate [cytosol] | several | 3.6.3.29, 3.A.1.8.- | - | -